Exchange/demand reaction in Homo sapiens (part 2 of 5)
Subsystem of recon3d_qflux_pre190612 (kemplab/FBA-pipeline), a genome-scale metabolic model of Homo sapiens. It holds 1972 reactions and 40 genes.

34. HMR_0552, EC 2.3.1.6
   0.002 Adrenoyl Coenzyme A + 0.002 Arachidoyl Coenzyme A + 0.0136 Arachidonoyl Coenzyme A + 0.557 Palmitoyl Coenzyme A (N-C16:0 Coenzyme A) + 0.002 Palmitoleyl Coenzyme A + 0.011 Myristoyl Coenzyme A + 0.0075 Alpha-Linolenoyl Coenzyme A + 0.002 Gamma-Linolenoyl Coenzyme A + 0.002 Stearidonoyl Coenzyme A + 0.002 Dihomo-Gamma-Linolenyl Coenzyme A + 0.0068 Eicosa-5,8,11,14,17-All-Cis-Pentaenoyl Coenzyme A + 0.025 Linoleic Coenzyme A + 0.002 Docosa-7,10,13,16,19-All-Cis-Pentaenoyl Coenzyme A + 0.002 (4Z,7Z,10Z,13Z,16Z)-Docosapentaenoyl Coenzyme A + 0.003 Cervonyl Coenzyme A + 0.138 Stearoyl Coenzyme A (N-C18:0 Coenzyme A) + 0.061 Octadecenoyl Coenzyme A (N-C18:1 Coenzyme A) + 0.002 (6Z,9Z)-Octadecadienoyl Coenzyme A + 0.002 Cis-15-Tetracosenoyl Coenzyme A + 0.002 Tetracosanoyl Coenzyme A + 0.002 Hexacosanoyl Coenzyme A + 0.002 (8Z,11Z,14Z,17Z)-Eicosatetraenoyl Coenzyme A + 0.002 Tetracosa-6,9,12,15,18-All-Cis-Pentaenoyl Coenzyme A + 0.002 (9Z,12Z,15Z,18Z,21Z)-Tetracosapentaenoyl Coenzyme A + 0.002 (9Z,12Z,15Z,18Z)-Tetracosatetraenoyl Coenzyme A + 0.002 Tetracosa-6,9,12,15,18,21-All-Cis-Hexaenoyl Coenzyme A + 0.002 Pentadecanoyl Coenzyme A + 0.002 Heptadecanoyl Coenzyme A + 0.002 Lauroyl Coenzyme A + 0.002 Docosanoyl Coenzyme A + 0.002 (11Z,14Z)-Icosadienoyl Coenzyme A + 0.002 10Z,13Z,16Z-Docosatrienoyl Coenzyme A + 0.002 10Z,13Z,16Z,19Z-Docosatetraenoyl Coenzyme A + 0.002 12Z,15Z,18Z,21Z-Tetracosatetraenoyl Coenzyme A + 0.002 11Z-Eicosenoyl Coenzyme A + 0.002 Docosenoyl Coenzyme A + 0.002 Tridecanoyl Coenzyme A + 0.002 9E-Tetradecenoyl Coenzyme A + 0.002 Cis-Myrist-7-Enoyl Coenzyme A + 0.002 5Z-Tetradecenoyl Coenzyme A + 0.0358 7Z-Hexadecenoyl Coenzyme A + 0.002 10Z-Heptadecenoyl Coenzyme A + 0.002 9Z-Heptadecenoyl Coenzyme A + 0.002 13Z-Octadecenoyl Coenzyme A + 0.0453 11Z-Octadecenoyl Coenzyme A + 0.002 9E-Octadecenoic Acid + 0.002 7Z-Octadecenoyl Coenzyme A + 0.002 Nonadecanoyl Coenzyme A + 0.002 13Z-Eicosenoyl Coenzyme A + 0.002 9Z-Eicosenoyl Coenzyme A + 0.002 8Z,11Z-Eicosadienoyl Coenzyme A + 0.002 5Z,8Z,11Z-Eicosatrienoyl Coenzyme A + 0.002 Heneicosanoyl Coenzyme A + 0.002 11Z-Docosenoyl Coenzyme A + 0.002 Tricosanoyl Coenzyme A + 0.002 17Z-Hexacosenoyl Coenzyme A + 0.002 11Z,14Z,17Z-Eicosatrienoyl Coenzyme A + 0.002 13Z,16Z,19Z-Docosatrienoyl Coenzyme A + 0.002 13Z,16Z-Docosadienoyl Coenzyme A → Acyl Coenzyme A-Ld-Sm-Pool  (cytosol) Closed in the default model.

35. HMR_0553, EC 3.1.1.7, 3.1.1.8
   0.0032 Adrenoyl Coenzyme A + 0.0001 Arachidoyl Coenzyme A + 0.0521 Arachidonoyl Coenzyme A + 0.12 Palmitoyl Coenzyme A (N-C16:0 Coenzyme A) + 0.0001 Palmitoleyl Coenzyme A + 0.0024 Myristoyl Coenzyme A + 0.0119 Alpha-Linolenoyl Coenzyme A + 0.003 Gamma-Linolenoyl Coenzyme A + 0.0025 Stearidonoyl Coenzyme A + 0.0023 Dihomo-Gamma-Linolenyl Coenzyme A + 0.0003 Eicosa-5,8,11,14,17-All-Cis-Pentaenoyl Coenzyme A + 0.281 Linoleic Coenzyme A + 0.0018 Docosa-7,10,13,16,19-All-Cis-Pentaenoyl Coenzyme A + 0.0016 (4Z,7Z,10Z,13Z,16Z)-Docosapentaenoyl Coenzyme A + 0.0081 Cervonyl Coenzyme A + 0.0384 Stearoyl Coenzyme A (N-C18:0 Coenzyme A) + 0.4226 Octadecenoyl Coenzyme A (N-C18:1 Coenzyme A) + 0.0001 (6Z,9Z)-Octadecadienoyl Coenzyme A + 0.0001 Cis-15-Tetracosenoyl Coenzyme A + 0.0001 Tetracosanoyl Coenzyme A + 0.0001 Hexacosanoyl Coenzyme A + 0.0001 (8Z,11Z,14Z,17Z)-Eicosatetraenoyl Coenzyme A + 0.0001 Tetracosa-6,9,12,15,18-All-Cis-Pentaenoyl Coenzyme A + 0.0001 (9Z,12Z,15Z,18Z,21Z)-Tetracosapentaenoyl Coenzyme A + 0.0001 (9Z,12Z,15Z,18Z)-Tetracosatetraenoyl Coenzyme A + 0.0001 Tetracosa-6,9,12,15,18,21-All-Cis-Hexaenoyl Coenzyme A + 0.0001 Pentadecanoyl Coenzyme A + 0.0001 Heptadecanoyl Coenzyme A + 0.0001 Lauroyl Coenzyme A + 0.0001 Docosanoyl Coenzyme A + 0.0001 (11Z,14Z)-Icosadienoyl Coenzyme A + 0.0001 10Z,13Z,16Z-Docosatrienoyl Coenzyme A + 0.0001 10Z,13Z,16Z,19Z-Docosatetraenoyl Coenzyme A + 0.0001 12Z,15Z,18Z,21Z-Tetracosatetraenoyl Coenzyme A + 0.0001 11Z-Eicosenoyl Coenzyme A + 0.0001 Docosenoyl Coenzyme A + 0.0001 Tridecanoyl Coenzyme A + 0.0001 9E-Tetradecenoyl Coenzyme A + 0.0001 Cis-Myrist-7-Enoyl Coenzyme A + 0.0001 5Z-Tetradecenoyl Coenzyme A + 0.0229 7Z-Hexadecenoyl Coenzyme A + 0.0001 10Z-Heptadecenoyl Coenzyme A + 0.0001 9Z-Heptadecenoyl Coenzyme A + 0.0001 13Z-Octadecenoyl Coenzyme A + 0.0217 11Z-Octadecenoyl Coenzyme A + 0.0001 9E-Octadecenoic Acid + 0.0001 7Z-Octadecenoyl Coenzyme A + 0.0001 Nonadecanoyl Coenzyme A + 0.0001 13Z-Eicosenoyl Coenzyme A + 0.0001 9Z-Eicosenoyl Coenzyme A + 0.0001 8Z,11Z-Eicosadienoyl Coenzyme A + 0.0001 5Z,8Z,11Z-Eicosatrienoyl Coenzyme A + 0.0001 Heneicosanoyl Coenzyme A + 0.0001 11Z-Docosenoyl Coenzyme A + 0.0001 Tricosanoyl Coenzyme A + 0.0001 17Z-Hexacosenoyl Coenzyme A + 0.0001 11Z,14Z,17Z-Eicosatrienoyl Coenzyme A + 0.0001 13Z,16Z,19Z-Docosatrienoyl Coenzyme A + 0.0001 13Z,16Z-Docosadienoyl Coenzyme A → Acyl Coenzyme A-Bile-Pc-Pool  (cytosol) Closed in the default model.

36. HMR_0555, EC 3.1.4.4
   0.64 1-Hexadecanoyl-Sn-Glycero-3-Phosphate + 0.0001 1-(9Z-Hexadecenoyl)-Glycero-3-Phosphate + 0.082 1-Octadecanoyl-Sn-Glycero-3-Phosphate + 0.122 1-(9Z-Octadecenoyl)-Sn-Glycero-3-Phosphate + 0.0741 1-(9Z,12Z-Octadecadienoyl)-Glycero-3-Phosphate + 0.0024 1-(5Z,8Z,11Z,14Z-Eicosatetraenoyl)-Sn-Glycero-3-Phosphate + 0.0001 1-Dodecanoyl-Glycero-3-Phosphate + 0.0001 1-Tridecanoyl-Sn-Glycero-3-Phosphate (Ammonium Salt) + 0.0096 1-Tetradecanoyl-Sn-Glycero-3-Phosphate + 0.0001 1-(9Z-Tetradecenoyl)-Glycero-3-Phosphate + 0.0001 1-Acylglycerol-3P-7-Tetrade + 0.0001 1-Acylglycerol-3P-5-Tetrade + 0.0001 1-Pentadecanoyl-Glycero-3-Phosphate + 0.0286 1-Acylglycerol-3P-7-Hexade + 0.0001 1-Heptadecanoyl-Glycero-3-Phosphate + 0.0001 1-Acylglycerol-3P-10-Heptade + 0.0001 1-(9Z-Heptadecenoyl)-Sn-Glycero-3-Phosphate (Ammonium Salt) + 0.0001 1-Acylglycerol-3P-13-Octade + 0.0208 1-Acylglycerol-3P-Cis-Vac + 0.0001 1-Acylglycerol-3P-9-Octade + 0.0001 1-Acylglycerol-3P-7-Octade + 0.0001 1-Acylglycerol-3P-6,9-Octa + 0.0001 1-Nonadecanoyl-Glycero-3-Phosphate + 0.0001 1-Eicosanoyl-Glycero-3-Phosphate + 0.0001 1-Acylglycerol-3P-13-Eicose + 0.0001 1-(11Z-Eicosenoyl)-Glycero-3-Phosphate + 0.0001 1-Acylglycerol-3P-9-Eicose + 0.0001 1-Acylglycerol-3P-8,11-Eico + 0.0001 1-Acylglycerol-3P-5,8,11-Eico + 0.0001 1-Heneicosanoyl-Glycero-3-Phosphate + 0.0001 1-Docosanoyl-Glycero-3-Phosphate + 0.0001 1-Acylglycerol-3P-13-Docose + 0.0001 1-(11Z-Docosenoyl)-Glycero-3-Phosphate + 0.0001 1-Acylglycerol-3P-Trico + 0.0001 1-Acylglycerol-3P-Tetraco + 0.0001 1-Acylglycerol-3P-15-Tetra + 0.0001 1-Acylglycerol-3P-Hexacosa + 0.0001 1-Acylglycerol-3P-Hexecose + 0.0037 1-(9Z,12Z,15Z-Octadecatrienoyl)-Glycero-3-Phosphate + 0.0028 1-(6Z,9Z,12Z,15Z-Octadecatetraenoyl)-Glycero-3-Phosphate + 0.0001 1-Acylglycerol-3P-8,11,14,17-Eico + 0.0013 1-(5Z,8Z,11Z,14Z,17Z-Eicosapentaenoyl)-Glycero-3-Phosphate + 0.0017 1-Acylglycerol-3P-7,10,13,16,19-Docosa + 0.0001 1-Acylglycerol-3P-9,12,15,18,21-Tetra + 0.0001 1-Acylglycerol-3P-6,9,12,15,18,21-Tetra + 0.0005 1-(4Z,7Z,10Z,13Z,16Z,19Z-Docosahexaenoyl)-Glycero-3-Phosphate + 0.0001 1-Acylglycerol-3P-11,14,17-Eico + 0.0001 1-Acylglycerol-3P-13,16,19-Doco + 0.0001 1-Acylglycerol-3P-10,13,16,19-Doco + 0.0001 1-Acylglycerol-3P-12,15,18,21-Tetra + 0.0048 1-(6Z,9Z,12Z-Octadecatrienoyl)-Glycero-3-Phosphate + 0.0013 1-(8Z,11Z,14Z-Eicosatrienoyl)-Glycero-3-Phosphate + 0.0001 1-(7Z,10Z,13Z,16Z-Docosatetraenoyl)-Glycero-3-Phosphate + 0.0001 1-Acylglycerol-3P-9,12,15,18-Tetraco + 0.0001 1-Acylglycerol-3P-6,9,12,15,18-Tetraco + 0.0001 1-Acylglycerol-3P-4,7,10,13,16-Docosa + 0.0001 1-(11Z,14Z-Eicosadienoyl)-Glycero-3-Phosphate + 0.0001 1-(13Z,16Z-Docosadienoyl)-Glycero-3-Phosphate + 0.0001 1-Acylglycerol-3P-10,13,16-Docosa → Monoacylglycerol 2  (cytosol) Closed in the default model.

37. HMR_0556, EC 3.1.1.4
   0.2781 1-Hexadecanoyl-Sn-Glycero-3-Phosphate + 0.0005 1-(9Z-Hexadecenoyl)-Glycero-3-Phosphate + 0.1271 1-Octadecanoyl-Sn-Glycero-3-Phosphate + 0.1143 1-(9Z-Octadecenoyl)-Sn-Glycero-3-Phosphate + 0.2479 1-(9Z,12Z-Octadecadienoyl)-Glycero-3-Phosphate + 0.0709 1-(5Z,8Z,11Z,14Z-Eicosatetraenoyl)-Sn-Glycero-3-Phosphate + 0.0005 1-Dodecanoyl-Glycero-3-Phosphate + 0.0005 1-Tridecanoyl-Sn-Glycero-3-Phosphate (Ammonium Salt) + 0.0054 1-Tetradecanoyl-Sn-Glycero-3-Phosphate + 0.0005 1-(9Z-Tetradecenoyl)-Glycero-3-Phosphate + 0.0005 1-Acylglycerol-3P-7-Tetrade + 0.0005 1-Acylglycerol-3P-5-Tetrade + 0.0005 1-Pentadecanoyl-Glycero-3-Phosphate + 0.0105 1-Acylglycerol-3P-7-Hexade + 0.0005 1-Heptadecanoyl-Glycero-3-Phosphate + 0.0005 1-Acylglycerol-3P-10-Heptade + 0.0005 1-(9Z-Heptadecenoyl)-Sn-Glycero-3-Phosphate (Ammonium Salt) + 0.0005 1-Acylglycerol-3P-13-Octade + 0.0271 1-Acylglycerol-3P-Cis-Vac + 0.0005 1-Acylglycerol-3P-9-Octade + 0.0005 1-Acylglycerol-3P-7-Octade + 0.0005 1-Acylglycerol-3P-6,9-Octa + 0.0005 1-Nonadecanoyl-Glycero-3-Phosphate + 0.0005 1-Eicosanoyl-Glycero-3-Phosphate + 0.0005 1-Acylglycerol-3P-13-Eicose + 0.0005 1-(11Z-Eicosenoyl)-Glycero-3-Phosphate + 0.0005 1-Acylglycerol-3P-9-Eicose + 0.0005 1-Acylglycerol-3P-8,11-Eico + 0.0005 1-Acylglycerol-3P-5,8,11-Eico + 0.0005 1-Heneicosanoyl-Glycero-3-Phosphate + 0.0005 1-Docosanoyl-Glycero-3-Phosphate + 0.0005 1-Acylglycerol-3P-13-Docose + 0.0005 1-(11Z-Docosenoyl)-Glycero-3-Phosphate + 0.0005 1-Acylglycerol-3P-Trico + 0.0005 1-Acylglycerol-3P-Tetraco + 0.0005 1-Acylglycerol-3P-15-Tetra + 0.0005 1-Acylglycerol-3P-Hexacosa + 0.0005 1-Acylglycerol-3P-Hexecose + 0.0047 1-(9Z,12Z,15Z-Octadecatrienoyl)-Glycero-3-Phosphate + 0.0026 1-(6Z,9Z,12Z,15Z-Octadecatetraenoyl)-Glycero-3-Phosphate + 0.0178 1-Acylglycerol-3P-8,11,14,17-Eico + 0.0109 1-(5Z,8Z,11Z,14Z,17Z-Eicosapentaenoyl)-Glycero-3-Phosphate + 0.0056 1-Acylglycerol-3P-7,10,13,16,19-Docosa + 0.0005 1-Acylglycerol-3P-9,12,15,18,21-Tetra + 0.0005 1-Acylglycerol-3P-6,9,12,15,18,21-Tetra + 0.0252 1-(4Z,7Z,10Z,13Z,16Z,19Z-Docosahexaenoyl)-Glycero-3-Phosphate + 0.0005 1-Acylglycerol-3P-11,14,17-Eico + 0.0005 1-Acylglycerol-3P-13,16,19-Doco + 0.0005 1-Acylglycerol-3P-10,13,16,19-Doco + 0.0005 1-Acylglycerol-3P-12,15,18,21-Tetra + 0.0036 1-(6Z,9Z,12Z-Octadecatrienoyl)-Glycero-3-Phosphate + 0.0228 1-(8Z,11Z,14Z-Eicosatrienoyl)-Glycero-3-Phosphate + 0.0011 1-(7Z,10Z,13Z,16Z-Docosatetraenoyl)-Glycero-3-Phosphate + 0.0005 1-Acylglycerol-3P-9,12,15,18-Tetraco + 0.0005 1-Acylglycerol-3P-6,9,12,15,18-Tetraco + 0.0039 1-Acylglycerol-3P-4,7,10,13,16-Docosa + 0.0005 1-(11Z,14Z-Eicosadienoyl)-Glycero-3-Phosphate + 0.0005 1-(13Z,16Z-Docosadienoyl)-Glycero-3-Phosphate + 0.0005 1-Acylglycerol-3P-10,13,16-Docosa → 1-Acylglycerol-3P-Ld-Pc-Pool  (cytosol) Closed in the default model.

38. HMR_0557, EC 2.3.1.23
   0.1243 1-Hexadecanoyl-Sn-Glycero-3-Phosphate + 0.0005 1-(9Z-Hexadecenoyl)-Glycero-3-Phosphate + 0.1983 1-Octadecanoyl-Sn-Glycero-3-Phosphate + 0.0619 1-(9Z-Octadecenoyl)-Sn-Glycero-3-Phosphate + 0.1312 1-(9Z,12Z-Octadecadienoyl)-Glycero-3-Phosphate + 0.2125 1-(5Z,8Z,11Z,14Z-Eicosatetraenoyl)-Sn-Glycero-3-Phosphate + 0.0005 1-Dodecanoyl-Glycero-3-Phosphate + 0.0005 1-Tridecanoyl-Sn-Glycero-3-Phosphate (Ammonium Salt) + 0.0319 1-Tetradecanoyl-Sn-Glycero-3-Phosphate + 0.0005 1-(9Z-Tetradecenoyl)-Glycero-3-Phosphate + 0.0005 1-Acylglycerol-3P-7-Tetrade + 0.0005 1-Acylglycerol-3P-5-Tetrade + 0.0005 1-Pentadecanoyl-Glycero-3-Phosphate + 0.0327 1-Acylglycerol-3P-7-Hexade + 0.0005 1-Heptadecanoyl-Glycero-3-Phosphate + 0.0005 1-Acylglycerol-3P-10-Heptade + 0.0005 1-(9Z-Heptadecenoyl)-Sn-Glycero-3-Phosphate (Ammonium Salt) + 0.0005 1-Acylglycerol-3P-13-Octade + 0.0285 1-Acylglycerol-3P-Cis-Vac + 0.0005 1-Acylglycerol-3P-9-Octade + 0.0005 1-Acylglycerol-3P-7-Octade + 0.0005 1-Acylglycerol-3P-6,9-Octa + 0.0005 1-Nonadecanoyl-Glycero-3-Phosphate + 0.0005 1-Eicosanoyl-Glycero-3-Phosphate + 0.0005 1-Acylglycerol-3P-13-Eicose + 0.0005 1-(11Z-Eicosenoyl)-Glycero-3-Phosphate + 0.0005 1-Acylglycerol-3P-9-Eicose + 0.0005 1-Acylglycerol-3P-8,11-Eico + 0.0005 1-Acylglycerol-3P-5,8,11-Eico + 0.0005 1-Heneicosanoyl-Glycero-3-Phosphate + 0.0005 1-Docosanoyl-Glycero-3-Phosphate + 0.0005 1-Acylglycerol-3P-13-Docose + 0.0005 1-(11Z-Docosenoyl)-Glycero-3-Phosphate + 0.0005 1-Acylglycerol-3P-Trico + 0.0005 1-Acylglycerol-3P-Tetraco + 0.0005 1-Acylglycerol-3P-15-Tetra + 0.0005 1-Acylglycerol-3P-Hexacosa + 0.0005 1-Acylglycerol-3P-Hexecose + 0.0166 1-(9Z,12Z,15Z-Octadecatrienoyl)-Glycero-3-Phosphate + 0.0025 1-(6Z,9Z,12Z,15Z-Octadecatetraenoyl)-Glycero-3-Phosphate + 0.0163 1-Acylglycerol-3P-8,11,14,17-Eico + 0.0221 1-(5Z,8Z,11Z,14Z,17Z-Eicosapentaenoyl)-Glycero-3-Phosphate + 0.0067 1-Acylglycerol-3P-7,10,13,16,19-Docosa + 0.0005 1-Acylglycerol-3P-9,12,15,18,21-Tetra + 0.0005 1-Acylglycerol-3P-6,9,12,15,18,21-Tetra + 0.0459 1-(4Z,7Z,10Z,13Z,16Z,19Z-Docosahexaenoyl)-Glycero-3-Phosphate + 0.0005 1-Acylglycerol-3P-11,14,17-Eico + 0.0005 1-Acylglycerol-3P-13,16,19-Doco + 0.0005 1-Acylglycerol-3P-10,13,16,19-Doco + 0.0005 1-Acylglycerol-3P-12,15,18,21-Tetra + 0.0011 1-(6Z,9Z,12Z-Octadecatrienoyl)-Glycero-3-Phosphate + 0.0411 1-(8Z,11Z,14Z-Eicosatrienoyl)-Glycero-3-Phosphate + 0.0007 1-(7Z,10Z,13Z,16Z-Docosatetraenoyl)-Glycero-3-Phosphate + 0.0005 1-Acylglycerol-3P-9,12,15,18-Tetraco + 0.0005 1-Acylglycerol-3P-6,9,12,15,18-Tetraco + 0.0052 1-Acylglycerol-3P-4,7,10,13,16-Docosa + 0.0005 1-(11Z,14Z-Eicosadienoyl)-Glycero-3-Phosphate + 0.0005 1-(13Z,16Z-Docosadienoyl)-Glycero-3-Phosphate + 0.0005 1-Acylglycerol-3P-10,13,16-Docosa → 1-Acylglycerol-3P-Ld-Pe-Pool  (cytosol) Closed in the default model.

39. HMR_0558, EC 3.1.1.5
   0.0337 1-Hexadecanoyl-Sn-Glycero-3-Phosphate + 0.0005 1-(9Z-Hexadecenoyl)-Glycero-3-Phosphate + 0.4731 1-Octadecanoyl-Sn-Glycero-3-Phosphate + 0.0323 1-(9Z-Octadecenoyl)-Sn-Glycero-3-Phosphate + 0.0177 1-(9Z,12Z-Octadecadienoyl)-Glycero-3-Phosphate + 0.2005 1-(5Z,8Z,11Z,14Z-Eicosatetraenoyl)-Sn-Glycero-3-Phosphate + 0.0005 1-Dodecanoyl-Glycero-3-Phosphate + 0.0005 1-Tridecanoyl-Sn-Glycero-3-Phosphate (Ammonium Salt) + 0.0055 1-Tetradecanoyl-Sn-Glycero-3-Phosphate + 0.0005 1-(9Z-Tetradecenoyl)-Glycero-3-Phosphate + 0.0005 1-Acylglycerol-3P-7-Tetrade + 0.0005 1-Acylglycerol-3P-5-Tetrade + 0.0005 1-Pentadecanoyl-Glycero-3-Phosphate + 0.0058 1-Acylglycerol-3P-7-Hexade + 0.0005 1-Heptadecanoyl-Glycero-3-Phosphate + 0.0005 1-Acylglycerol-3P-10-Heptade + 0.0005 1-(9Z-Heptadecenoyl)-Sn-Glycero-3-Phosphate (Ammonium Salt) + 0.0005 1-Acylglycerol-3P-13-Octade + 0.0131 1-Acylglycerol-3P-Cis-Vac + 0.0005 1-Acylglycerol-3P-9-Octade + 0.0005 1-Acylglycerol-3P-7-Octade + 0.0005 1-Acylglycerol-3P-6,9-Octa + 0.0005 1-Nonadecanoyl-Glycero-3-Phosphate + 0.0005 1-Eicosanoyl-Glycero-3-Phosphate + 0.0005 1-Acylglycerol-3P-13-Eicose + 0.0005 1-(11Z-Eicosenoyl)-Glycero-3-Phosphate + 0.0005 1-Acylglycerol-3P-9-Eicose + 0.0005 1-Acylglycerol-3P-8,11-Eico + 0.0005 1-Acylglycerol-3P-5,8,11-Eico + 0.0005 1-Heneicosanoyl-Glycero-3-Phosphate + 0.0005 1-Docosanoyl-Glycero-3-Phosphate + 0.0005 1-Acylglycerol-3P-13-Docose + 0.0005 1-(11Z-Docosenoyl)-Glycero-3-Phosphate + 0.0005 1-Acylglycerol-3P-Trico + 0.0005 1-Acylglycerol-3P-Tetraco + 0.0005 1-Acylglycerol-3P-15-Tetra + 0.0005 1-Acylglycerol-3P-Hexacosa + 0.0005 1-Acylglycerol-3P-Hexecose + 0.0035 1-(9Z,12Z,15Z-Octadecatrienoyl)-Glycero-3-Phosphate + 0.0025 1-(6Z,9Z,12Z,15Z-Octadecatetraenoyl)-Glycero-3-Phosphate + 0.0174 1-Acylglycerol-3P-8,11,14,17-Eico + 0.0286 1-(5Z,8Z,11Z,14Z,17Z-Eicosapentaenoyl)-Glycero-3-Phosphate + 0.0329 1-Acylglycerol-3P-7,10,13,16,19-Docosa + 0.0005 1-Acylglycerol-3P-9,12,15,18,21-Tetra + 0.0005 1-Acylglycerol-3P-6,9,12,15,18,21-Tetra + 0.0931 1-(4Z,7Z,10Z,13Z,16Z,19Z-Docosahexaenoyl)-Glycero-3-Phosphate + 0.0005 1-Acylglycerol-3P-11,14,17-Eico + 0.0005 1-Acylglycerol-3P-13,16,19-Doco + 0.0005 1-Acylglycerol-3P-10,13,16,19-Doco + 0.0005 1-Acylglycerol-3P-12,15,18,21-Tetra + 0.0011 1-(6Z,9Z,12Z-Octadecatrienoyl)-Glycero-3-Phosphate + 0.0089 1-(8Z,11Z,14Z-Eicosatrienoyl)-Glycero-3-Phosphate + 0.0043 1-(7Z,10Z,13Z,16Z-Docosatetraenoyl)-Glycero-3-Phosphate + 0.0005 1-Acylglycerol-3P-9,12,15,18-Tetraco + 0.0005 1-Acylglycerol-3P-6,9,12,15,18-Tetraco + 0.0055 1-Acylglycerol-3P-4,7,10,13,16-Docosa + 0.0005 1-(11Z,14Z-Eicosadienoyl)-Glycero-3-Phosphate + 0.0005 1-(13Z,16Z-Docosadienoyl)-Glycero-3-Phosphate + 0.0005 1-Acylglycerol-3P-10,13,16-Docosa → 1-Acylglycerol-3P-Ld-Ps-Pool  (cytosol) Closed in the default model.

40. HMR_0559, EC 3.1.4.2
   0.0678 1-Hexadecanoyl-Sn-Glycero-3-Phosphate + 0.0005 1-(9Z-Hexadecenoyl)-Glycero-3-Phosphate + 0.3553 1-Octadecanoyl-Sn-Glycero-3-Phosphate + 0.136 1-(9Z-Octadecenoyl)-Sn-Glycero-3-Phosphate + 0.0678 1-(9Z,12Z-Octadecadienoyl)-Glycero-3-Phosphate + 0.2118 1-(5Z,8Z,11Z,14Z-Eicosatetraenoyl)-Sn-Glycero-3-Phosphate + 0.0005 1-Dodecanoyl-Glycero-3-Phosphate + 0.0005 1-Tridecanoyl-Sn-Glycero-3-Phosphate (Ammonium Salt) + 0.0056 1-Tetradecanoyl-Sn-Glycero-3-Phosphate + 0.0005 1-(9Z-Tetradecenoyl)-Glycero-3-Phosphate + 0.0005 1-Acylglycerol-3P-7-Tetrade + 0.0005 1-Acylglycerol-3P-5-Tetrade + 0.0005 1-Pentadecanoyl-Glycero-3-Phosphate + 0.0053 1-Acylglycerol-3P-7-Hexade + 0.0005 1-Heptadecanoyl-Glycero-3-Phosphate + 0.0005 1-Acylglycerol-3P-10-Heptade + 0.0005 1-(9Z-Heptadecenoyl)-Sn-Glycero-3-Phosphate (Ammonium Salt) + 0.0005 1-Acylglycerol-3P-13-Octade + 0.0266 1-Acylglycerol-3P-Cis-Vac + 0.0005 1-Acylglycerol-3P-9-Octade + 0.0005 1-Acylglycerol-3P-7-Octade + 0.0005 1-Acylglycerol-3P-6,9-Octa + 0.0005 1-Nonadecanoyl-Glycero-3-Phosphate + 0.0005 1-Eicosanoyl-Glycero-3-Phosphate + 0.0005 1-Acylglycerol-3P-13-Eicose + 0.0005 1-(11Z-Eicosenoyl)-Glycero-3-Phosphate + 0.0005 1-Acylglycerol-3P-9-Eicose + 0.0005 1-Acylglycerol-3P-8,11-Eico + 0.0005 1-Acylglycerol-3P-5,8,11-Eico + 0.0005 1-Heneicosanoyl-Glycero-3-Phosphate + 0.0005 1-Docosanoyl-Glycero-3-Phosphate + 0.0005 1-Acylglycerol-3P-13-Docose + 0.0005 1-(11Z-Docosenoyl)-Glycero-3-Phosphate + 0.0005 1-Acylglycerol-3P-Trico + 0.0005 1-Acylglycerol-3P-Tetraco + 0.0005 1-Acylglycerol-3P-15-Tetra + 0.0005 1-Acylglycerol-3P-Hexacosa + 0.0005 1-Acylglycerol-3P-Hexecose + 0.0019 1-(9Z,12Z,15Z-Octadecatrienoyl)-Glycero-3-Phosphate + 0.0027 1-(6Z,9Z,12Z,15Z-Octadecatetraenoyl)-Glycero-3-Phosphate + 0.0179 1-Acylglycerol-3P-8,11,14,17-Eico + 0.0043 1-(5Z,8Z,11Z,14Z,17Z-Eicosapentaenoyl)-Glycero-3-Phosphate + 0.0101 1-Acylglycerol-3P-7,10,13,16,19-Docosa + 0.0005 1-Acylglycerol-3P-9,12,15,18,21-Tetra + 0.0005 1-Acylglycerol-3P-6,9,12,15,18,21-Tetra + 0.0269 1-(4Z,7Z,10Z,13Z,16Z,19Z-Docosahexaenoyl)-Glycero-3-Phosphate + 0.0005 1-Acylglycerol-3P-11,14,17-Eico + 0.0005 1-Acylglycerol-3P-13,16,19-Doco + 0.0005 1-Acylglycerol-3P-10,13,16,19-Doco + 0.0005 1-Acylglycerol-3P-12,15,18,21-Tetra + 0.0012 1-(6Z,9Z,12Z-Octadecatrienoyl)-Glycero-3-Phosphate + 0.0228 1-(8Z,11Z,14Z-Eicosatrienoyl)-Glycero-3-Phosphate + 0.0031 1-(7Z,10Z,13Z,16Z-Docosatetraenoyl)-Glycero-3-Phosphate + 0.0005 1-Acylglycerol-3P-9,12,15,18-Tetraco + 0.0005 1-Acylglycerol-3P-6,9,12,15,18-Tetraco + 0.0124 1-Acylglycerol-3P-4,7,10,13,16-Docosa + 0.0005 1-(11Z,14Z-Eicosadienoyl)-Glycero-3-Phosphate + 0.0005 1-(13Z,16Z-Docosadienoyl)-Glycero-3-Phosphate + 0.0005 1-Acylglycerol-3P-10,13,16-Docosa → 1-Acylglycerol-3P-Ld-Pi-Pool  (cytosol) Closed in the default model.

41. HMR_0560, EC 4.3.1.7
   0.557 1-Hexadecanoyl-Sn-Glycero-3-Phosphate + 0.002 1-(9Z-Hexadecenoyl)-Glycero-3-Phosphate + 0.138 1-Octadecanoyl-Sn-Glycero-3-Phosphate + 0.061 1-(9Z-Octadecenoyl)-Sn-Glycero-3-Phosphate + 0.025 1-(9Z,12Z-Octadecadienoyl)-Glycero-3-Phosphate + 0.0136 1-(5Z,8Z,11Z,14Z-Eicosatetraenoyl)-Sn-Glycero-3-Phosphate + 0.002 1-Dodecanoyl-Glycero-3-Phosphate + 0.002 1-Tridecanoyl-Sn-Glycero-3-Phosphate (Ammonium Salt) + 0.011 1-Tetradecanoyl-Sn-Glycero-3-Phosphate + 0.002 1-(9Z-Tetradecenoyl)-Glycero-3-Phosphate + 0.002 1-Acylglycerol-3P-7-Tetrade + 0.002 1-Acylglycerol-3P-5-Tetrade + 0.002 1-Pentadecanoyl-Glycero-3-Phosphate + 0.0358 1-Acylglycerol-3P-7-Hexade + 0.002 1-Heptadecanoyl-Glycero-3-Phosphate + 0.002 1-Acylglycerol-3P-10-Heptade + 0.002 1-(9Z-Heptadecenoyl)-Sn-Glycero-3-Phosphate (Ammonium Salt) + 0.002 1-Acylglycerol-3P-13-Octade + 0.0453 1-Acylglycerol-3P-Cis-Vac + 0.002 1-Acylglycerol-3P-9-Octade + 0.002 1-Acylglycerol-3P-7-Octade + 0.002 1-Acylglycerol-3P-6,9-Octa + 0.002 1-Nonadecanoyl-Glycero-3-Phosphate + 0.002 1-Eicosanoyl-Glycero-3-Phosphate + 0.002 1-Acylglycerol-3P-13-Eicose + 0.002 1-(11Z-Eicosenoyl)-Glycero-3-Phosphate + 0.002 1-Acylglycerol-3P-9-Eicose + 0.002 1-Acylglycerol-3P-8,11-Eico + 0.002 1-Acylglycerol-3P-5,8,11-Eico + 0.002 1-Heneicosanoyl-Glycero-3-Phosphate + 0.002 1-Docosanoyl-Glycero-3-Phosphate + 0.002 1-Acylglycerol-3P-13-Docose + 0.002 1-(11Z-Docosenoyl)-Glycero-3-Phosphate + 0.002 1-Acylglycerol-3P-Trico + 0.002 1-Acylglycerol-3P-Tetraco + 0.002 1-Acylglycerol-3P-15-Tetra + 0.002 1-Acylglycerol-3P-Hexacosa + 0.002 1-Acylglycerol-3P-Hexecose + 0.0075 1-(9Z,12Z,15Z-Octadecatrienoyl)-Glycero-3-Phosphate + 0.002 1-(6Z,9Z,12Z,15Z-Octadecatetraenoyl)-Glycero-3-Phosphate + 0.002 1-Acylglycerol-3P-8,11,14,17-Eico + 0.0068 1-(5Z,8Z,11Z,14Z,17Z-Eicosapentaenoyl)-Glycero-3-Phosphate + 0.002 1-Acylglycerol-3P-7,10,13,16,19-Docosa + 0.002 1-Acylglycerol-3P-9,12,15,18,21-Tetra + 0.002 1-Acylglycerol-3P-6,9,12,15,18,21-Tetra + 0.003 1-(4Z,7Z,10Z,13Z,16Z,19Z-Docosahexaenoyl)-Glycero-3-Phosphate + 0.002 1-Acylglycerol-3P-11,14,17-Eico + 0.002 1-Acylglycerol-3P-13,16,19-Doco + 0.002 1-Acylglycerol-3P-10,13,16,19-Doco + 0.002 1-Acylglycerol-3P-12,15,18,21-Tetra + 0.002 1-(6Z,9Z,12Z-Octadecatrienoyl)-Glycero-3-Phosphate + 0.002 1-(8Z,11Z,14Z-Eicosatrienoyl)-Glycero-3-Phosphate + 0.002 1-(7Z,10Z,13Z,16Z-Docosatetraenoyl)-Glycero-3-Phosphate + 0.002 1-Acylglycerol-3P-9,12,15,18-Tetraco + 0.002 1-Acylglycerol-3P-6,9,12,15,18-Tetraco + 0.002 1-Acylglycerol-3P-4,7,10,13,16-Docosa + 0.002 1-(11Z,14Z-Eicosadienoyl)-Glycero-3-Phosphate + 0.002 1-(13Z,16Z-Docosadienoyl)-Glycero-3-Phosphate + 0.002 1-Acylglycerol-3P-10,13,16-Docosa → 1-Acylglycerol-3P-Ld-Sm-Pool  (cytosol) Closed in the default model.

42. HMR_0561
   0.12 1-Hexadecanoyl-Sn-Glycero-3-Phosphate + 0.0001 1-(9Z-Hexadecenoyl)-Glycero-3-Phosphate + 0.0384 1-Octadecanoyl-Sn-Glycero-3-Phosphate + 0.4226 1-(9Z-Octadecenoyl)-Sn-Glycero-3-Phosphate + 0.281 1-(9Z,12Z-Octadecadienoyl)-Glycero-3-Phosphate + 0.0521 1-(5Z,8Z,11Z,14Z-Eicosatetraenoyl)-Sn-Glycero-3-Phosphate + 0.0001 1-Dodecanoyl-Glycero-3-Phosphate + 0.0001 1-Tridecanoyl-Sn-Glycero-3-Phosphate (Ammonium Salt) + 0.0024 1-Tetradecanoyl-Sn-Glycero-3-Phosphate + 0.0001 1-(9Z-Tetradecenoyl)-Glycero-3-Phosphate + 0.0001 1-Acylglycerol-3P-7-Tetrade + 0.0001 1-Acylglycerol-3P-5-Tetrade + 0.0001 1-Pentadecanoyl-Glycero-3-Phosphate + 0.0229 1-Acylglycerol-3P-7-Hexade + 0.0001 1-Heptadecanoyl-Glycero-3-Phosphate + 0.0001 1-Acylglycerol-3P-10-Heptade + 0.0001 1-(9Z-Heptadecenoyl)-Sn-Glycero-3-Phosphate (Ammonium Salt) + 0.0001 1-Acylglycerol-3P-13-Octade + 0.0217 1-Acylglycerol-3P-Cis-Vac + 0.0001 1-Acylglycerol-3P-9-Octade + 0.0001 1-Acylglycerol-3P-7-Octade + 0.0001 1-Acylglycerol-3P-6,9-Octa + 0.0001 1-Nonadecanoyl-Glycero-3-Phosphate + 0.0001 1-Eicosanoyl-Glycero-3-Phosphate + 0.0001 1-Acylglycerol-3P-13-Eicose + 0.0001 1-(11Z-Eicosenoyl)-Glycero-3-Phosphate + 0.0001 1-Acylglycerol-3P-9-Eicose + 0.0001 1-Acylglycerol-3P-8,11-Eico + 0.0001 1-Acylglycerol-3P-5,8,11-Eico + 0.0001 1-Heneicosanoyl-Glycero-3-Phosphate + 0.0001 1-Docosanoyl-Glycero-3-Phosphate + 0.0001 1-Acylglycerol-3P-13-Docose + 0.0001 1-(11Z-Docosenoyl)-Glycero-3-Phosphate + 0.0001 1-Acylglycerol-3P-Trico + 0.0001 1-Acylglycerol-3P-Tetraco + 0.0001 1-Acylglycerol-3P-15-Tetra + 0.0001 1-Acylglycerol-3P-Hexacosa + 0.0001 1-Acylglycerol-3P-Hexecose + 0.0119 1-(9Z,12Z,15Z-Octadecatrienoyl)-Glycero-3-Phosphate + 0.0025 1-(6Z,9Z,12Z,15Z-Octadecatetraenoyl)-Glycero-3-Phosphate + 0.0001 1-Acylglycerol-3P-8,11,14,17-Eico + 0.0003 1-(5Z,8Z,11Z,14Z,17Z-Eicosapentaenoyl)-Glycero-3-Phosphate + 0.0018 1-Acylglycerol-3P-7,10,13,16,19-Docosa + 0.0001 1-Acylglycerol-3P-9,12,15,18,21-Tetra + 0.0001 1-Acylglycerol-3P-6,9,12,15,18,21-Tetra + 0.0081 1-(4Z,7Z,10Z,13Z,16Z,19Z-Docosahexaenoyl)-Glycero-3-Phosphate + 0.0001 1-Acylglycerol-3P-11,14,17-Eico + 0.0001 1-Acylglycerol-3P-13,16,19-Doco + 0.0001 1-Acylglycerol-3P-10,13,16,19-Doco + 0.0001 1-Acylglycerol-3P-12,15,18,21-Tetra + 0.003 1-(6Z,9Z,12Z-Octadecatrienoyl)-Glycero-3-Phosphate + 0.0023 1-(8Z,11Z,14Z-Eicosatrienoyl)-Glycero-3-Phosphate + 0.0032 1-(7Z,10Z,13Z,16Z-Docosatetraenoyl)-Glycero-3-Phosphate + 0.0001 1-Acylglycerol-3P-9,12,15,18-Tetraco + 0.0001 1-Acylglycerol-3P-6,9,12,15,18-Tetraco + 0.0016 1-Acylglycerol-3P-4,7,10,13,16-Docosa + 0.0001 1-(11Z,14Z-Eicosadienoyl)-Glycero-3-Phosphate + 0.0001 1-(13Z,16Z-Docosadienoyl)-Glycero-3-Phosphate + 0.0001 1-Acylglycerol-3P-10,13,16-Docosa → 1-Acylglycerol-3P-Bile-Pc-Pool  (cytosol) Closed in the default model.

43. HMR_0686, EC 3.2.1.23
   Fatty-Acid-Ld-Tg2-Pool → 0.0032 Adrenic Acid + 0.0521 Arachidonate + 0.0001 Arachidic Acid + 0.0018 Docosapentaenoic Acid + 0.0081 Cervonic Acid, C22:6 N-3 + 0.0016 (4Z,7Z,10Z,13Z,16Z)-Docosa-4,7,10,13,16-Pentaenoic Acid + 0.0023 Dihomo-Gamma-Linolenate + 0.0001 Omega-3-Arachidonic Acid + 0.0001 (9E)-Octadecenoic Acid + 0.0001 Dodecanoic Acid + 0.0024 Tetradecanoic Acid + 0.0001 9E-Tetradecenoic Acid (N-C14:1) + 0.12 Hexadecanoate (N-C16:0) + 0.0229 Hexadecenoate (N-C16:1) + 0.0384 Octadecanoate (N-C18:0) + 0.4226 Octadecenoate (N-C18:1) + 0.281 Linoleate + 0.0001 Linoelaidic Acid (All Trans C18:2) + 0.0001 Pentadecanoic Acid + 0.0001 Margaric Acid + 0.0217 Vaccenic Acid + 0.003 Gamma-Linolenate + 0.0119 Alpha-Linolenate + 0.0025 Stearidonic Acid C18:4, N-3 + 0.0003 Timnodonic Acid C20:5, N-3 + 0.0001 Lignocerate + 0.0001 Nervonic Acid + 0.0001 9Z,12Z,15Z,18Z-Tetracosatetraenoic Acid + 0.0001 6Z,9Z,12Z,15Z,18Z-Tetracosapentaenoic Acid + 0.0001 9Z,12Z,15Z,18Z,21Z-Tetracosapentaenoic Acid + 0.0001 6Z,9Z,12Z,15Z,18Z,21Z-Tetracosahexaenoic Acid + 0.0001 Cerotic Acid + 0.0001 Docosanoic Acid + 0.0001 11-Cis-Eicosenoate + 0.0001 13-Docosenoate + 0.0001 Tridecanoic Acid + 0.0001 7Z-Tetradecenoic Acid + 0.0001 5Z-Tetradecenoic Acid + 0.0001 7Z-Hexadecenoic Acid + 0.0001 10Z-Heptadecenoic Acid + 0.0001 9Z-Heptadecenoic Acid + 0.0001 13Z-Octadecenoic Acid + 0.0001 7Z-Octadecenoic Acid + 0.0001 Nonadecanoic Acid + 0.0001 13Z-Eicosenoic Acid + 0.0001 9Z-Eicosenoic Acid + 0.0001 8Z,11Z-Eicosadienoic Acid + 0.0001 5Z,8Z,11Z-Eicosatrienoic Acid + 0.0001 Heneicosanoic Acid + 0.0001 11Z-Docosenoic Acid + 0.0001 Tricosanoic Acid + 0.0001 17Z-Hexacosenoic Acid + 0.0001 11Z,14Z,17Z-Eicosatrienoic Acid + 0.0001 13Z,16Z,19Z-Docosatrienoic Acid + 0.0001 10Z,13Z,16Z,19Z-Docosatetraenoic Acid + 0.0001 12Z,15Z,18Z,21Z-Tetracosatetraenoic Acid + 0.0001 11Z,14Z-Eicosadienoic Acid + 0.0001 13Z,16Z-Docosadienoic Acid + 0.0001 10Z,13Z,16Z-Docosatriynoic Acid  (cytosol) Closed in the default model.

44. HMR_0687, EC 3.2.1.45
   Fatty-Acid-Ld-Tg3-Pool → 0.0022 Adrenic Acid + 0.0264 Arachidonate + 0.0001 Arachidic Acid + 0.0038 Docosapentaenoic Acid + 0.0221 Cervonic Acid, C22:6 N-3 + 0.0011 (4Z,7Z,10Z,13Z,16Z)-Docosa-4,7,10,13,16-Pentaenoic Acid + 0.0141 Dihomo-Gamma-Linolenate + 0.0001 Omega-3-Arachidonic Acid + 0.0001 (9E)-Octadecenoic Acid + 0.0001 Dodecanoic Acid + 0.003 Tetradecanoic Acid + 0.0001 9E-Tetradecenoic Acid (N-C14:1) + 0.0849 Hexadecanoate (N-C16:0) + 0.014 Hexadecenoate (N-C16:1) + 0.0584 Octadecanoate (N-C18:0) + 0.4519 Octadecenoate (N-C18:1) + 0.278 Linoleate + 0.0001 Linoelaidic Acid (All Trans C18:2) + 0.0001 Pentadecanoic Acid + 0.0001 Margaric Acid + 0.0194 Vaccenic Acid + 0.0081 Gamma-Linolenate + 0.0023 Alpha-Linolenate + 0.0026 Stearidonic Acid C18:4, N-3 + 0.0035 Timnodonic Acid C20:5, N-3 + 0.0001 Lignocerate + 0.0001 Nervonic Acid + 0.0001 9Z,12Z,15Z,18Z-Tetracosatetraenoic Acid + 0.0001 6Z,9Z,12Z,15Z,18Z-Tetracosapentaenoic Acid + 0.0001 9Z,12Z,15Z,18Z,21Z-Tetracosapentaenoic Acid + 0.0001 6Z,9Z,12Z,15Z,18Z,21Z-Tetracosahexaenoic Acid + 0.0001 Cerotic Acid + 0.0001 Docosanoic Acid + 0.0001 11-Cis-Eicosenoate + 0.0001 13-Docosenoate + 0.0001 Tridecanoic Acid + 0.0001 7Z-Tetradecenoic Acid + 0.0001 5Z-Tetradecenoic Acid + 0.0001 7Z-Hexadecenoic Acid + 0.0001 10Z-Heptadecenoic Acid + 0.0001 9Z-Heptadecenoic Acid + 0.0001 13Z-Octadecenoic Acid + 0.0001 7Z-Octadecenoic Acid + 0.0001 Nonadecanoic Acid + 0.0001 13Z-Eicosenoic Acid + 0.0001 9Z-Eicosenoic Acid + 0.0001 8Z,11Z-Eicosadienoic Acid + 0.0001 5Z,8Z,11Z-Eicosatrienoic Acid + 0.0001 Heneicosanoic Acid + 0.0001 11Z-Docosenoic Acid + 0.0001 Tricosanoic Acid + 0.0001 17Z-Hexacosenoic Acid + 0.0001 11Z,14Z,17Z-Eicosatrienoic Acid + 0.0001 13Z,16Z,19Z-Docosatrienoic Acid + 0.0001 10Z,13Z,16Z,19Z-Docosatetraenoic Acid + 0.0001 12Z,15Z,18Z,21Z-Tetracosatetraenoic Acid + 0.0001 11Z,14Z-Eicosadienoic Acid + 0.0001 13Z,16Z-Docosadienoic Acid + 0.0001 10Z,13Z,16Z-Docosatriynoic Acid  (cytosol) Closed in the default model.

45. HMR_0688, EC 3.1.6.8
   Fatty-Acid-Ld-Pc-Pool → 0.0011 Adrenic Acid + 0.0709 Arachidonate + 0.0005 Arachidic Acid + 0.0056 Docosapentaenoic Acid + 0.0252 Cervonic Acid, C22:6 N-3 + 0.0039 (4Z,7Z,10Z,13Z,16Z)-Docosa-4,7,10,13,16-Pentaenoic Acid + 0.0228 Dihomo-Gamma-Linolenate + 0.0178 Omega-3-Arachidonic Acid + 0.0005 (9E)-Octadecenoic Acid + 0.0005 Dodecanoic Acid + 0.0054 Tetradecanoic Acid + 0.0005 9E-Tetradecenoic Acid (N-C14:1) + 0.2781 Hexadecanoate (N-C16:0) + 0.0105 Hexadecenoate (N-C16:1) + 0.1271 Octadecanoate (N-C18:0) + 0.1143 Octadecenoate (N-C18:1) + 0.2479 Linoleate + 0.0005 Linoelaidic Acid (All Trans C18:2) + 0.0005 Pentadecanoic Acid + 0.0005 Margaric Acid + 0.0271 Vaccenic Acid + 0.0036 Gamma-Linolenate + 0.0047 Alpha-Linolenate + 0.0026 Stearidonic Acid C18:4, N-3 + 0.0109 Timnodonic Acid C20:5, N-3 + 0.0005 Lignocerate + 0.0005 Nervonic Acid + 0.0005 9Z,12Z,15Z,18Z-Tetracosatetraenoic Acid + 0.0005 6Z,9Z,12Z,15Z,18Z-Tetracosapentaenoic Acid + 0.0005 9Z,12Z,15Z,18Z,21Z-Tetracosapentaenoic Acid + 0.0005 6Z,9Z,12Z,15Z,18Z,21Z-Tetracosahexaenoic Acid + 0.0005 Cerotic Acid + 0.0005 Docosanoic Acid + 0.0005 11-Cis-Eicosenoate + 0.0005 13-Docosenoate + 0.0005 Tridecanoic Acid + 0.0005 7Z-Tetradecenoic Acid + 0.0005 5Z-Tetradecenoic Acid + 0.0005 7Z-Hexadecenoic Acid + 0.0005 10Z-Heptadecenoic Acid + 0.0005 9Z-Heptadecenoic Acid + 0.0005 13Z-Octadecenoic Acid + 0.0005 7Z-Octadecenoic Acid + 0.0005 Nonadecanoic Acid + 0.0005 13Z-Eicosenoic Acid + 0.0005 9Z-Eicosenoic Acid + 0.0005 8Z,11Z-Eicosadienoic Acid + 0.0005 5Z,8Z,11Z-Eicosatrienoic Acid + 0.0005 Heneicosanoic Acid + 0.0005 11Z-Docosenoic Acid + 0.0005 Tricosanoic Acid + 0.0005 17Z-Hexacosenoic Acid + 0.0005 11Z,14Z,17Z-Eicosatrienoic Acid + 0.0005 13Z,16Z,19Z-Docosatrienoic Acid + 0.0005 10Z,13Z,16Z,19Z-Docosatetraenoic Acid + 0.0005 12Z,15Z,18Z,21Z-Tetracosatetraenoic Acid + 0.0005 11Z,14Z-Eicosadienoic Acid + 0.0005 13Z,16Z-Docosadienoic Acid + 0.0005 10Z,13Z,16Z-Docosatriynoic Acid  (cytosol) Closed in the default model.

46. HMR_0689, EC 2.8.2.11
   Fatty-Acid-Ld-Pe-Pool → 0.0007 Adrenic Acid + 0.2125 Arachidonate + 0.0005 Arachidic Acid + 0.0067 Docosapentaenoic Acid + 0.0459 Cervonic Acid, C22:6 N-3 + 0.0052 (4Z,7Z,10Z,13Z,16Z)-Docosa-4,7,10,13,16-Pentaenoic Acid + 0.0411 Dihomo-Gamma-Linolenate + 0.0163 Omega-3-Arachidonic Acid + 0.0005 (9E)-Octadecenoic Acid + 0.0005 Dodecanoic Acid + 0.0319 Tetradecanoic Acid + 0.0005 9E-Tetradecenoic Acid (N-C14:1) + 0.1243 Hexadecanoate (N-C16:0) + 0.0327 Hexadecenoate (N-C16:1) + 0.1983 Octadecanoate (N-C18:0) + 0.0619 Octadecenoate (N-C18:1) + 0.1312 Linoleate + 0.0005 Linoelaidic Acid (All Trans C18:2) + 0.0005 Pentadecanoic Acid + 0.0005 Margaric Acid + 0.0285 Vaccenic Acid + 0.0011 Gamma-Linolenate + 0.0166 Alpha-Linolenate + 0.0025 Stearidonic Acid C18:4, N-3 + 0.0221 Timnodonic Acid C20:5, N-3 + 0.0005 Lignocerate + 0.0005 Nervonic Acid + 0.0005 9Z,12Z,15Z,18Z-Tetracosatetraenoic Acid + 0.0005 6Z,9Z,12Z,15Z,18Z-Tetracosapentaenoic Acid + 0.0005 9Z,12Z,15Z,18Z,21Z-Tetracosapentaenoic Acid + 0.0005 6Z,9Z,12Z,15Z,18Z,21Z-Tetracosahexaenoic Acid + 0.0005 Cerotic Acid + 0.0005 Docosanoic Acid + 0.0005 11-Cis-Eicosenoate + 0.0005 13-Docosenoate + 0.0005 Tridecanoic Acid + 0.0005 7Z-Tetradecenoic Acid + 0.0005 5Z-Tetradecenoic Acid + 0.0005 7Z-Hexadecenoic Acid + 0.0005 10Z-Heptadecenoic Acid + 0.0005 9Z-Heptadecenoic Acid + 0.0005 13Z-Octadecenoic Acid + 0.0005 7Z-Octadecenoic Acid + 0.0005 Nonadecanoic Acid + 0.0005 13Z-Eicosenoic Acid + 0.0005 9Z-Eicosenoic Acid + 0.0005 8Z,11Z-Eicosadienoic Acid + 0.0005 5Z,8Z,11Z-Eicosatrienoic Acid + 0.0005 Heneicosanoic Acid + 0.0005 11Z-Docosenoic Acid + 0.0005 Tricosanoic Acid + 0.0005 17Z-Hexacosenoic Acid + 0.0005 11Z,14Z,17Z-Eicosatrienoic Acid + 0.0005 13Z,16Z,19Z-Docosatrienoic Acid + 0.0005 10Z,13Z,16Z,19Z-Docosatetraenoic Acid + 0.0005 12Z,15Z,18Z,21Z-Tetracosatetraenoic Acid + 0.0005 11Z,14Z-Eicosadienoic Acid + 0.0005 13Z,16Z-Docosadienoic Acid + 0.0005 10Z,13Z,16Z-Docosatriynoic Acid  (cytosol) Closed in the default model.